One subsystem of Clostridium hathewayi DSM 13479 (cgj-tang/MAMBO_MCMC_run), a genome-scale metabolic model of Hungatella hathewayi DSM 13479: 138 reactions and 25 genes.
The model file names no subsystems; reactions are grouped by the subsystem or pathway that their identifiers have in BiGG, VMH, KEGG or MetaCyc, so a group may be only a fragment of its pathway.

reaction | equation | compartment | EC | gene rule | PMID
14-methyl-hexa-decanoyl-ACP[acyl-carrier-protein] transferase | 14-methyl-hexa-decanoyl-ACP + CoA ⇌ acyl carrier protein + fa12coa,Anteiso-C17:0 CoA Anteisoheptadecanoyl-CoA | cytosol | 2.3.1.180 | g.26553.CDS.1770 [g9] | -
2-methylbutanoyl-CoA[acyl-carrier-protein] transferase | 2-methylbutanoyl-CoA(4-) + acyl carrier protein ⇌ 2-methylbutanoyl-ACP,2-methylbutyryl-ACP + CoA | cytosol | 2.3.1.180 | g.26553.CDS.1770 [g9] | -
12-methyl-tetra-decanoyl-ACP[acyl-carrier-protein] transferase | 12-methyl-tetra-decanoyl-ACP + CoA ⇌ acyl carrier protein + fa4coa,Anteiso-C15:0 CoA Anteisopentadecanoyl-CoA | cytosol | 2.3.1.180 | g.26553.CDS.1770 [g9] | -
2-methylpropionyl-CoA[acyl-carrier-protein] transferase | acyl carrier protein + isobutyryl-CoA(4-) ⇌ 2-methylpropionyl-ACP,isobutyryl-ACP + CoA | cytosol | 2.3.1.180 | g.26553.CDS.1770 [g9] | -
14-methyl-pentadecanoyl-ACP[acyl-carrier-protein] transferase | 14-methyl-pentadecanoyl-ACP + CoA ⇌ acyl carrier protein + fa6coa,Iso-C16:0 CoA Isohexadecanoyl-CoA | cytosol | 2.3.1.180 | g.26553.CDS.1770 [g9] | -
15-methyl-hexa-decanoyl-ACP[acyl-carrier-protein] transferase | 15-methyl-hexa-decanoyl-ACP + CoA ⇌ acyl carrier protein + fa11coa, Iso-C17:0 CoA Isoheptadecanoyl-CoA | cytosol | 2.3.1.180 | g.26553.CDS.1770 [g9] | -
13-methyl-tetra-decanoyl-ACP[acyl-carrier-protein] transferase | 13-methyl-tetra-decanoyl-ACP + CoA ⇌ acyl carrier protein + fa3coa,Iso-C15:0 CoA Isopentadecanoyl-CoA | cytosol | 2.3.1.180 | g.26553.CDS.1770 [g9] | -
12-methyl-tridecanoyl-ACP[acyl-carrier-protein] transferase | 12-methyl-tridecanoyl-ACP + CoA ⇌ acyl carrier protein + fa1coa,Iso-C14:0 CoA Isotetradecanoyl-CoA | cytosol | 2.3.1.180 | g.26553.CDS.1770 [g9] | -
3-methylbutanoyl-CoA[acyl-carrier-protein] transferase | acyl carrier protein + Isovaleryl-CoA ⇌ 3-methylbutanoyl-ACP,isovaleryl-ACP + CoA | cytosol | 2.3.1.180 | g.26553.CDS.1770 [g9] | -
hexadecanoyl-ACP[acyl-carrier-protein] transferase | CoA + Palmitoyl-ACP (n-C16:0ACP) ⇌ acyl carrier protein + Palmitoyl-CoA (n-C16:0CoA) | cytosol | 2.3.1.180 | g.26553.CDS.1770 [g9] | -
stearyl-ACP[acyl-carrier-protein] transferase | CoA + Octadecanoyl-ACP (n-C18:0ACP) ⇌ acyl carrier protein + Stearoyl-CoA (n-C18:0CoA) | cytosol | 2.3.1.180 | g.26553.CDS.1770 [g9] | -
tetradecanoyl-ACP[acyl-carrier-protein] transferase | CoA + Myristoyl-ACP (n-C14:0ACP) ⇌ acyl carrier protein + Tetradecanoyl-CoA (n-C14:0CoA) | cytosol | 2.3.1.180 | g.26553.CDS.1770 [g9] | -
myristoyl-1-acylglycerol-3-phosphate O-acyltransferase | 1-tetradecanoyl-sn-glycerol 3-phosphate + Tetradecanoyl-CoA (n-C14:0CoA) → CoA + 1,2-ditetradecanoyl-sn-glycerol 3-phosphate | cytosol | 2.3.1.51 | g.26553.CDS.1430 [g57] or g.26553.CDS.651 [g58] | -
CDP-diacylglycerol synthetase (n-C14:0) | CTP + H+ + 1,2-ditetradecanoyl-sn-glycerol 3-phosphate → CDP-1,2-ditetradecanoylglycerol + Diphosphate | cytosol | 2.7.7.41 | g.26553.CDS.3943 [g305] | -
Phosphatidylglycerol synthase (n-C14:0) | CDP-1,2-ditetradecanoylglycerol + Glycerol 3-phosphate → CMP + H+ + Phosphatidylglycerophosphate (ditetradecanoyl, n-C14:0) | cytosol | 2.7.8.5 | g.26553.CDS.5313 [g790] or g.26553.CDS.4000 [g789] | -
stearoyl-1-acylglycerol-3-phosphate O-acyltransferase | 1-octadecanoyl-sn-glycerol 3-phosphate + Stearoyl-CoA (n-C18:0CoA) → CoA + 1,2-dioctadecanoyl-sn-glycerol 3-phosphate | cytosol | 2.3.1.51 | g.26553.CDS.1430 [g57] or g.26553.CDS.651 [g58] | -
CDP-diacylglycerol synthetase (n-C18:0) | CTP + H+ + 1,2-dioctadecanoyl-sn-glycerol 3-phosphate → CDP-1,2-dioctadecanoylglycerol + Diphosphate | cytosol | 2.7.7.41 | g.26553.CDS.3943 [g305] | -
Phosphatidylglycerol synthase (n-C18:0) | CDP-1,2-dioctadecanoylglycerol + Glycerol 3-phosphate → CMP + H+ + Phosphatidylglycerophosphate (dioctadecanoyl, n-C18:0) | cytosol | 2.7.8.5 | g.26553.CDS.4000 [g789] or g.26553.CDS.5313 [g790] | -
phosphatidylglycerol phosphate phosphatase (n-C18:0) | H2O + Phosphatidylglycerophosphate (dioctadecanoyl, n-C18:0) → Phosphatidylglycerol (dioctadecanoyl, n-C18:0) + phosphate | cytosol | 3.1.3.27 | Unknown [g18] | -
stearoyl-cardiolipin synthase | 2 Phosphatidylglycerol (dioctadecanoyl, n-C18:0) ⇌ cardiolipin (tetraoctadecanoyl, n-C18:0) + Glycerol | cytosol | 2.7.8.- | g.26553.CDS.4881 [g266] or g.26553.CDS.243 [g267] | -
myristoyl-cardiolipin synthase | 2 Phosphatidylglycerol (ditetradecanoyl, n-C14:0) ⇌ cardiolipin (tetratetradecanoyl, n-C14:0) + Glycerol | cytosol | 2.7.8.- | g.26553.CDS.4881 [g266] or g.26553.CDS.243 [g267] | -
palmitoyl-cardiolipin synthase | 2 Phosphatidylglycerol (dihexadecanoyl, n-C16:0) ⇌ cardiolipin (tetrahexadecanoyl, n-C16:0) + Glycerol | cytosol | 2.7.8.- | g.26553.CDS.4881 [g266] or g.26553.CDS.243 [g267] | -
anteisopentadecanoyl-cardiolipin synthase | 2 Phosphatidylglycerol (12-methyl-tetradecanoyl, anteiso-C15) ⇌ cardiolipin (12-methyl-tetradecanoyl, anteiso-C15) + Glycerol | cytosol | 2.7.8.- | g.26553.CDS.243 [g267] or g.26553.CDS.4881 [g266] | -
anteisoheptadecanoyl-cardiolipin synthase | 2 Phosphatidylglycerol (14-methyl-hexadecanoyl, anteiso-C17) ⇌ cardiolipin (14-methyl-hexadecanoyl, anteiso-C17) + Glycerol | cytosol | 2.7.8.- | g.26553.CDS.243 [g267] or g.26553.CDS.4881 [g266] | -
isotetradecanoyl-cardiolipin synthase | 2 Phosphatidylglycerol (12-methyltridecanoyl, iso-C14) ⇌ cardiolipin (12-methyl-tridecanoyl, iso-C14) + Glycerol | cytosol | 2.7.8.- | g.26553.CDS.243 [g267] or g.26553.CDS.4881 [g266] | -
isopentadecanoyl-cardiolipin synthase | 2 Phosphatidylglycerol (13-methyltetradecanoyl, iso-C15) ⇌ cardiolipin (13-methyl-tetradecanoyl, iso-C15) + Glycerol | cytosol | 2.7.8.- | g.26553.CDS.243 [g267] or g.26553.CDS.4881 [g266] | -
isohexadecanoyl-cardiolipin synthase | 2 Phosphatidylglycerol (14-methylpentadecanoyl, iso-C16) ⇌ cardiolipin (14-methyl-pentadecanoyl, iso-C16) + Glycerol | cytosol | 2.7.8.- | g.26553.CDS.4881 [g266] or g.26553.CDS.243 [g267] | -
isoheptadecanoyl-cardiolipin synthase | 2 Phosphatidylglycerol (15-methyl-hexadecanoyl, iso-C17) ⇌ cardiolipin (15-methyl-hexadecanoyl, iso-C17) + Glycerol | cytosol | 2.7.8.- | g.26553.CDS.243 [g267] or g.26553.CDS.4881 [g266] | -
Phosphatidylserine syntase (n-C18:0) | CDP-1,2-dioctadecanoylglycerol + L-serine → CMP + H+ + phosphatidylserine (dioctadecanoyl, n-C18:0) | cytosol | 2.7.8.8 | Unknown [g18] | -
Phosphatidylserine decarboxylase (n-C18:0) | H+ + phosphatidylserine (dioctadecanoyl, n-C18:0) → CO2 + phosphatidylethanolamine (dioctadecanoyl, n-C18:0) | cytosol | 4.1.1.65 | Unknown [g18] | -
palmitoyl-1-acylglycerol-3-phosphate O-acyltransferase | 1-hexadecanoyl-sn-glycerol 3-phosphate + Palmitoyl-CoA (n-C16:0CoA) → CoA + 1,2-dihexadecanoyl-sn-glycerol 3-phosphate | cytosol | 2.3.1.51 | g.26553.CDS.1430 [g57] or g.26553.CDS.651 [g58] | -
CDP-diacylglycerol synthetase (n-C16:0) | CTP + H+ + 1,2-dihexadecanoyl-sn-glycerol 3-phosphate → CDP-1,2-dihexadecanoylglycerol + Diphosphate | cytosol | 2.7.7.41 | g.26553.CDS.3943 [g305] | -
Phosphatidylglycerol synthase (n-C16:0) | CDP-1,2-dihexadecanoylglycerol + Glycerol 3-phosphate → CMP + H+ + Phosphatidylglycerophosphate (dihexadecanoyl, n-C16:0) | cytosol | 2.7.8.5 | g.26553.CDS.4000 [g789] or g.26553.CDS.5313 [g790] | -
isotetradecanoyl-1-acylglycerol-3-phosphate O-acyltransferase | 1-isotetradecanoyl-sn-glycerol 3-phosphate (12-methyl-tridecanoyl, iso-C14) + fa1coa,Iso-C14:0 CoA Isotetradecanoyl-CoA → CoA + H+ + 1,2-diisotetradecanoyl-sn-glycerol 3-phosphate (12-methyl-tridecanoyl, iso-C14) | cytosol | 2.3.1.51 | g.26553.CDS.1430 [g57] or g.26553.CDS.651 [g58] | -
isotetradecanoyl-phosphatidate cytidylyltransferase | CTP + H+ + 1,2-diisotetradecanoyl-sn-glycerol 3-phosphate (12-methyl-tridecanoyl, iso-C14) → CDP-1,2-diisotetradecanoylglycerol (12-methyl-tridecanoyl, iso-C14) + Diphosphate | cytosol | 2.7.7.41 | g.26553.CDS.3943 [g305] | -
isotetradecanoyl-CDPdiacylglycerolsn-glycerol-3-phosphate 3-phosphatidyltransferase | CDP-1,2-diisotetradecanoylglycerol (12-methyl-tridecanoyl, iso-C14) + Glycerol 3-phosphate → CMP + H+ + Phosphatidylglycerophosphate (12-methyltridecanoyl, iso-C14) | cytosol | 2.7.8.5 | g.26553.CDS.5313 [g790] or g.26553.CDS.4000 [g789] | -
isotetradecanoyl-glycerol-3-phosphate O-acyltransferase | Glycerol 3-phosphate + H+ + fa1coa,Iso-C14:0 CoA Isotetradecanoyl-CoA → 1-isotetradecanoyl-sn-glycerol 3-phosphate (12-methyl-tridecanoyl, iso-C14) + CoA | cytosol | 2.3.1.15 | g.26553.CDS.4465 [g437] and g.26553.CDS.4851 [g436] | -
isopentadecanoyl-1-acylglycerol-3-phosphate O-acyltransferase | 1-isopentadecanoyl-sn-glycerol 3-phosphate (13-methyl-tetradecanoyl, iso-C15) + fa3coa,Iso-C15:0 CoA Isopentadecanoyl-CoA → CoA + H+ + 1,2-diisopentadecanoyl-sn-glycerol 3-phosphate (13-methyl-tetradecanoyl, iso-C15) | cytosol | 2.3.1.51 | g.26553.CDS.651 [g58] or g.26553.CDS.1430 [g57] | -
isopentadecanoyl-phosphatidate cytidylyltransferase | CTP + H+ + 1,2-diisopentadecanoyl-sn-glycerol 3-phosphate (13-methyl-tetradecanoyl, iso-C15) → CDP-1,2-diisopentadecanoylglycerol (13-methyl-tetradecanoyl, iso-C15) + Diphosphate | cytosol | 2.7.7.41 | g.26553.CDS.3943 [g305] | -
isopentadecanoyl-CDPdiacylglycerolsn-glycerol-3-phosphate 3-phosphatidyltransferase | CDP-1,2-diisopentadecanoylglycerol (13-methyl-tetradecanoyl, iso-C15) + Glycerol 3-phosphate → CMP + H+ + Phosphatidylglycerophosphate (13-methyltetradecanoyl, iso-C15) | cytosol | 2.7.8.5 | g.26553.CDS.4000 [g789] or g.26553.CDS.5313 [g790] | -
isopentadecanoyl-glycerol-3-phosphate O-acyltransferase | Glycerol 3-phosphate + H+ + fa3coa,Iso-C15:0 CoA Isopentadecanoyl-CoA → 1-isopentadecanoyl-sn-glycerol 3-phosphate (13-methyl-tetradecanoyl, iso-C15) + CoA | cytosol | 2.3.1.15 | g.26553.CDS.4465 [g437] and g.26553.CDS.4851 [g436] | -
isoheptadecanoyl-1-acylglycerol-3-phosphate O-acyltransferase | 1-isoheptadecanoyl-sn-glycerol 3-phosphate (15-methyl-hexadecanoyl, iso-C17) + fa11coa, Iso-C17:0 CoA Isoheptadecanoyl-CoA → CoA + 1,2-diisoheptadecanoyl-sn-glycerol 3-phosphate (15-methyl-hexadecanoyl, iso-C17) | cytosol | 2.3.1.51 | g.26553.CDS.651 [g58] or g.26553.CDS.1430 [g57] | -
isoheptadecanoyl-phosphatidate cytidylyltransferase | CTP + H+ + 1,2-diisoheptadecanoyl-sn-glycerol 3-phosphate (15-methyl-hexadecanoyl, iso-C17) → CDP-1,2-diisoheptadecanoylglycerol (15-methyl-hexadecanoyl, iso-C17) + Diphosphate | cytosol | 2.7.7.41 | g.26553.CDS.3943 [g305] | -
isoheptadecanoyl-CDPdiacylglycerolsn-glycerol-3-phosphate 3-phosphatidyltransferase | CDP-1,2-diisoheptadecanoylglycerol (15-methyl-hexadecanoyl, iso-C17) + Glycerol 3-phosphate → CMP + H+ + Phosphatidylglycerophosphate (15-methyl-hexadecanoyl, iso-C17) | cytosol | 2.7.8.5 | g.26553.CDS.4000 [g789] or g.26553.CDS.5313 [g790] | -
isoheptadecanoyl-Phosphatidylglycerophosphate phosphohydrolase | H2O + Phosphatidylglycerophosphate (15-methyl-hexadecanoyl, iso-C17) → Phosphatidylglycerol (15-methyl-hexadecanoyl, iso-C17) + phosphate | cytosol | 3.1.3.27 | Unknown [g18] | -
isoheptadecanoyl-CDPdiacylglycerol-serine O-phosphatidyltransferase | CDP-1,2-diisoheptadecanoylglycerol (15-methyl-hexadecanoyl, iso-C17) + L-serine → CMP + H+ + Phosphatidylserine (15-methyl-hexadecanoyl, iso-C17) | cytosol | 2.7.8.8 | Unknown [g18] | -
isoheptadecanoyl-phosphatidylserine decarboxylase | H+ + Phosphatidylserine (15-methyl-hexadecanoyl, iso-C17) → CO2 + Phosphatidylethanolamine (15-methyl-hexadecanoyl, iso-C17) | cytosol | 4.1.1.65 | Unknown [g18] | -
isoheptadecanoyl-phosphatidic acid phosphatase | H2O + 1,2-diisoheptadecanoyl-sn-glycerol 3-phosphate (15-methyl-hexadecanoyl, iso-C17) → 1,2-Diisoheptadecanoyl-sn-glycerol + phosphate | cytosol | 3.1.3.4 | - | -
isoheptadecanoyl-glycerol-3-phosphate O-acyltransferase | Glycerol 3-phosphate + fa11coa, Iso-C17:0 CoA Isoheptadecanoyl-CoA → 1-isoheptadecanoyl-sn-glycerol 3-phosphate (15-methyl-hexadecanoyl, iso-C17) + CoA | cytosol | 2.3.1.15 | g.26553.CDS.4851 [g436] and g.26553.CDS.4465 [g437] | -
isohexadecanoyl-1-acylglycerol-3-phosphate O-acyltransferase | 1-isohexadecanoyl-sn-glycerol 3-phosphate (14-methyl-pentadecanoyl, iso-C16) + fa6coa,Iso-C16:0 CoA Isohexadecanoyl-CoA → CoA + H+ + 1,2-diisohexadecanoyl-sn-glycerol 3-phosphate (14-methyl-pentadecanoyl, iso-C16) | cytosol | 2.3.1.51 | g.26553.CDS.651 [g58] or g.26553.CDS.1430 [g57] | -
isohexadecanoyl-phosphatidate cytidylyltransferase | CTP + H+ + 1,2-diisohexadecanoyl-sn-glycerol 3-phosphate (14-methyl-pentadecanoyl, iso-C16) → CDP-1,2-diisohexadecanoylglycerol (14-methyl-pentadecanoyl, iso-C16) + Diphosphate | cytosol | 2.7.7.41 | g.26553.CDS.3943 [g305] | -
isohexadecanoyl-CDPdiacylglycerolsn-glycerol-3-phosphate 3-phosphatidyltransferase | CDP-1,2-diisohexadecanoylglycerol (14-methyl-pentadecanoyl, iso-C16) + Glycerol 3-phosphate → CMP + H+ + Phosphatidylglycerophosphate (14-methylpentadecanoyl, iso-C16) | cytosol | 2.7.8.5 | g.26553.CDS.5313 [g790] or g.26553.CDS.4000 [g789] | -
isohexadecanoyl-glycerol-3-phosphate O-acyltransferase | Glycerol 3-phosphate + H+ + fa6coa,Iso-C16:0 CoA Isohexadecanoyl-CoA → 1-isohexadecanoyl-sn-glycerol 3-phosphate (14-methyl-pentadecanoyl, iso-C16) + CoA | cytosol | 2.3.1.15 | g.26553.CDS.4465 [g437] and g.26553.CDS.4851 [g436] | -
anteisopentadecanoyl-1-acylglycerol-3-phosphate O-acyltransferase | 1-anteisopentadecanoyl-sn-glycerol 3-phosphate (12-methyl-tetradecanoyl, anteiso-C15) + fa4coa,Anteiso-C15:0 CoA Anteisopentadecanoyl-CoA → CoA + H+ + 1,2-dianteisopentadecanoyl-sn-glycerol 3-phosphate (12-methyl-tetradecanoyl, anteiso-C15) | cytosol | 2.3.1.51 | g.26553.CDS.651 [g58] or g.26553.CDS.1430 [g57] | -
anteisopentadecanoyl-phosphatidate cytidylyltransferase | CTP + H+ + 1,2-dianteisopentadecanoyl-sn-glycerol 3-phosphate (12-methyl-tetradecanoyl, anteiso-C15) → CDP-1,2-dianteisopentadecanoylglycerol (12-methyl-tetradecanoyl, anteiso-C15) + Diphosphate | cytosol | 2.7.7.41 | g.26553.CDS.3943 [g305] | -
anteisopentadecanoyl-CDPdiacylglycerolsn-glycerol-3-phosphate 3-phosphatidyltransferase | CDP-1,2-dianteisopentadecanoylglycerol (12-methyl-tetradecanoyl, anteiso-C15) + Glycerol 3-phosphate → CMP + H+ + Phosphatidylglycerophosphate (12-methyl-tetradecanoyl, anteiso-C15) | cytosol | 2.7.8.5 | g.26553.CDS.4000 [g789] or g.26553.CDS.5313 [g790] | -
anteisopentadecanoyl-glycerol-3-phosphate O-acyltransferase | fa4coa,Anteiso-C15:0 CoA Anteisopentadecanoyl-CoA + Glycerol 3-phosphate + H+ → 1-anteisopentadecanoyl-sn-glycerol 3-phosphate (12-methyl-tetradecanoyl, anteiso-C15) + CoA | cytosol | 2.3.1.15 | g.26553.CDS.4851 [g436] and g.26553.CDS.4465 [g437] | -
anteisoheptadecanoyl-1-acylglycerol-3-phosphate O-acyltransferase | 1-anteisoheptadecanoyl-sn-glycerol 3-phosphate (14-methyl-hexadecanoyl, anteiso-C17) + fa12coa,Anteiso-C17:0 CoA Anteisoheptadecanoyl-CoA → CoA + 1,2-dianteisoheptadecanoyl-sn-glycerol 3-phosphate (14-methyl-hexadecanoyl, anteiso-C17) | cytosol | 2.3.1.51 | g.26553.CDS.1430 [g57] or g.26553.CDS.651 [g58] | -
anteisoheptadecanoyl-phosphatidate cytidylyltransferase | CTP + H+ + 1,2-dianteisoheptadecanoyl-sn-glycerol 3-phosphate (14-methyl-hexadecanoyl, anteiso-C17) → CDP-1,2-dianteisoheptadecanoylglycerol (14-methyl-hexadecanoyl, anteiso-C17) + Diphosphate | cytosol | 2.7.7.41 | g.26553.CDS.3943 [g305] | -
anteisoheptadecanoyl-CDPdiacylglycerolsn-glycerol-3-phosphate 3-phosphatidyltransferase | CDP-1,2-dianteisoheptadecanoylglycerol (14-methyl-hexadecanoyl, anteiso-C17) + Glycerol 3-phosphate → CMP + H+ + Phosphatidylglycerophosphate (14-methyl-hexadecanoyl, anteiso-C17) | cytosol | 2.7.8.5 | g.26553.CDS.5313 [g790] or g.26553.CDS.4000 [g789] | -
anteisoheptadecanoyl-Phosphatidylglycerophosphate phosphohydrolase | H2O + Phosphatidylglycerophosphate (14-methyl-hexadecanoyl, anteiso-C17) → Phosphatidylglycerol (14-methyl-hexadecanoyl, anteiso-C17) + phosphate | cytosol | 3.1.3.27 | Unknown [g18] | -
anteisoheptadecanoyl-CDPdiacylglycerol-serine O-phosphatidyltransferase | CDP-1,2-dianteisoheptadecanoylglycerol (14-methyl-hexadecanoyl, anteiso-C17) + L-serine → CMP + H+ + Phosphatidylserine (14-methyl-hexadecanoyl, anteiso-C17) | cytosol | 2.7.8.8 | Unknown [g18] | -
anteisoheptadecanoyl-phosphatidylserine decarboxylase | H+ + Phosphatidylserine (14-methyl-hexadecanoyl, anteiso-C17) → CO2 + Phosphatidylethanolamine (14-methyl-hexadecanoyl, anteiso-C17) | cytosol | 4.1.1.65 | Unknown [g18] | -
anteisoheptadecanoyl-phosphatidic acid phosphatase | H2O + 1,2-dianteisoheptadecanoyl-sn-glycerol 3-phosphate (14-methyl-hexadecanoyl, anteiso-C17) → 1,2-Dianteisoheptadecanoyl-sn-glycerol + phosphate | cytosol | 3.1.3.4 | - | -
anteisoheptadecanoyl-UDP-glucosyltransferase (monoglucosyl) | 1,2-Dianteisoheptadecanoyl-sn-glycerol + UDPglucose ⇌ H+ + Monoglucosyl-1,2 dianteisoheptadecanoylglycerol + UDP | cytosol | - | g.26553.CDS.5880 [g102] | -
anteisoheptadecanoyl-UDP-glucosyltransferase (diglucosyl) | Monoglucosyl-1,2 dianteisoheptadecanoylglycerol + UDPglucose ⇌ Diglucosyl-1,2 dianteisoheptadecanoylglycerol + H+ + UDP | cytosol | - | g.26553.CDS.5880 [g102] | -
anteisoheptadecanoyl-glycerol-3-phosphate O-acyltransferase | fa12coa,Anteiso-C17:0 CoA Anteisoheptadecanoyl-CoA + Glycerol 3-phosphate → 1-anteisoheptadecanoyl-sn-glycerol 3-phosphate (14-methyl-hexadecanoyl, anteiso-C17) + CoA | cytosol | 2.3.1.15 | g.26553.CDS.4465 [g437] and g.26553.CDS.4851 [g436] | -
anteisopentadecanoyl-UDP-glucosyltransferase (monoglucosyl) | 1,2-Dianteisopentadecanoyl-sn-glycerol + UDPglucose ⇌ H+ + Monoglucosyl-1,2 dianteisopentadecanoylglycerol + UDP | cytosol | - | g.26553.CDS.5880 [g102] | -
anteisopentadecanoyl-UDP-glucosyltransferase (diglucosyl) | Monoglucosyl-1,2 dianteisopentadecanoylglycerol + UDPglucose ⇌ Diglucosyl-1,2 dianteisopentadecanoylglycerol + H+ + UDP | cytosol | - | g.26553.CDS.5880 [g102] | -
Glycerophosphodiester phosphodiesterase (Glycerophosphocholine) | sn-Glycero-3-phosphocholine + H2O → Choline + Glycerol 3-phosphate + H+ | cytosol | 3.1.4.46 | g.26553.CDS.5956 [g536] or g.26553.CDS.4769 [g537] or g.26553.CDS.2878 [g538] or g.26553.CDS.611 [g539] or g.26553.CDS.2015 [g540] or g.26553.CDS.5674 [g541] or g.26553.CDS.3993 [g542] | -
glycerol-3-phosphate acyltransferase (C12:0) | Dodecanoyl-ACP (n-C12:0ACP) + Glycerol 3-phosphate → 1-acyl-sn-glycerol 3-phosphate(2-) + acyl carrier protein | cytosol | 2.3.1.15 | g.26553.CDS.4851 [g436] and g.26553.CDS.4465 [g437] | -
1-tetradecanoyl-sn-glycerol 3-phosphate O-acyltransferase (n-C12:0) | 1-acyl-sn-glycerol 3-phosphate(2-) + Dodecanoyl-ACP (n-C12:0ACP) → acyl carrier protein + 1,2-didodecanoyl-sn-glycerol 3-phosphate | cytosol | 2.3.1.51 | g.26553.CDS.651 [g58] or g.26553.CDS.1430 [g57] | -
CDP-diacylglycerol synthetase (n-C12:0) | CTP + H+ + 1,2-didodecanoyl-sn-glycerol 3-phosphate → CDP-1,2-didodecanoylglycerol + Diphosphate | cytosol | 2.7.7.41 | g.26553.CDS.3943 [g305] | -
Phosphatidylglycerol synthase (n-C12:0) | CDP-1,2-didodecanoylglycerol + Glycerol 3-phosphate → CMP + H+ + Phosphatidylglycerophosphate (didodecanoyl, n-C12:0) | cytosol | 2.7.8.5 | g.26553.CDS.4000 [g789] or g.26553.CDS.5313 [g790] | -
Lysophospholipase L1 (2-acylglycerophosphotidate, n-C12:0) | 1-acyl-sn-glycerol 3-phosphate(2-) + H2O → laurate + Glycerol 3-phosphate + H+ | cytosol | 3.1.1.5 | g.26553.CDS.24 [g633] or g.26553.CDS.3687 [g634] or g.26553.CDS.1074 [g635] or g.26553.CDS.6204 [g636] | -
glycerol-3-phosphate acyltransferase (C14:0) | Glycerol 3-phosphate + Myristoyl-ACP (n-C14:0ACP) → 1-tetradecanoyl-sn-glycerol 3-phosphate + acyl carrier protein | cytosol | 2.3.1.15 | g.26553.CDS.4465 [g437] and g.26553.CDS.4851 [g436] | -
1-tetradecanoyl-sn-glycerol 3-phosphate O-acyltransferase (n-C14:0) | 1-tetradecanoyl-sn-glycerol 3-phosphate + Myristoyl-ACP (n-C14:0ACP) → acyl carrier protein + 1,2-ditetradecanoyl-sn-glycerol 3-phosphate | cytosol | 2.3.1.51 | g.26553.CDS.1430 [g57] or g.26553.CDS.651 [g58] | -
Lysophospholipase L1 (2-acylglycerophosphotidate, n-C14:0) | 1-tetradecanoyl-sn-glycerol 3-phosphate + H2O → Glycerol 3-phosphate + H+ + tetradecanoate (n-C14:0) | cytosol | 3.1.1.5 | g.26553.CDS.6204 [g636] or g.26553.CDS.1074 [g635] or g.26553.CDS.24 [g633] or g.26553.CDS.3687 [g634] | -
glycerol-3-phosphate acyltransferase (C14:1) | Glycerol 3-phosphate + cis-tetradec-7-enoyl-[acyl-carrier protein] (n-C14:1) → 1-tetradec-7-enoyl-sn-glycerol 3-phosphate + acyl carrier protein | cytosol | 2.3.1.15 | g.26553.CDS.4465 [g437] and g.26553.CDS.4851 [g436] | -
1-tetradec-7-enoyl-sn-glycerol 3-phosphate O-acyltransferase (n-C14:1) | 1-tetradec-7-enoyl-sn-glycerol 3-phosphate + cis-tetradec-7-enoyl-[acyl-carrier protein] (n-C14:1) → acyl carrier protein + 1,2-ditetradec-7-enoyl-sn-glycerol 3-phosphate | cytosol | 2.3.1.51 | g.26553.CDS.1430 [g57] or g.26553.CDS.651 [g58] | -
CDP-diacylglycerol synthetase (n-C14:1) | CTP + H+ + 1,2-ditetradec-7-enoyl-sn-glycerol 3-phosphate → CDP-1,2-ditetradec-7-enoylglycerol + Diphosphate | cytosol | 2.7.7.41 | g.26553.CDS.3943 [g305] | -
Phosphatidylglycerol synthase (n-C14:1) | CDP-1,2-ditetradec-7-enoylglycerol + Glycerol 3-phosphate → CMP + H+ + Phosphatidylglycerophosphate (ditetradec-7-enoyl, n-C14:1) | cytosol | 2.7.8.5 | g.26553.CDS.4000 [g789] or g.26553.CDS.5313 [g790] | -
Lysophospholipase L1 (2-acylglycerophosphotidate, n-C14:1) | 1-tetradec-7-enoyl-sn-glycerol 3-phosphate + H2O → Glycerol 3-phosphate + H+ + tetradecenoate (n-C14:1) | cytosol | 3.1.1.5 | g.26553.CDS.6204 [g636] or g.26553.CDS.1074 [g635] or g.26553.CDS.3687 [g634] or g.26553.CDS.24 [g633] | -
glycerol-3-phosphate acyltransferase (C16:0) | Glycerol 3-phosphate + Palmitoyl-ACP (n-C16:0ACP) → 1-hexadecanoyl-sn-glycerol 3-phosphate + acyl carrier protein | cytosol | 2.3.1.15 | g.26553.CDS.4851 [g436] and g.26553.CDS.4465 [g437] | -
1-hexadecanoyl-sn-glycerol 3-phosphate O-acyltransferase (n-C16:0) | 1-hexadecanoyl-sn-glycerol 3-phosphate + Palmitoyl-ACP (n-C16:0ACP) → acyl carrier protein + 1,2-dihexadecanoyl-sn-glycerol 3-phosphate | cytosol | 2.3.1.51 | g.26553.CDS.651 [g58] or g.26553.CDS.1430 [g57] | -
Lysophospholipase L1 (2-acylglycerophosphotidate, n-C16:0) | 1-hexadecanoyl-sn-glycerol 3-phosphate + H2O → Glycerol 3-phosphate + H+ + Hexadecanoate (n-C16:0) | cytosol | 3.1.1.5 | g.26553.CDS.24 [g633] or g.26553.CDS.3687 [g634] or g.26553.CDS.6204 [g636] or g.26553.CDS.1074 [g635] | -
glycerol-3-phosphate acyltransferase (C16:1) | Glycerol 3-phosphate + cis-hexadec-9-enoyl-[acyl-carrier protein] (n-C16:1) → 1-hexadec-9-enoyl-sn-glycerol 3-phosphate + acyl carrier protein | cytosol | 2.3.1.15 | g.26553.CDS.4851 [g436] and g.26553.CDS.4465 [g437] | -
1-hexadec-7-enoyl-sn-glycerol 3-phosphate O-acyltransferase (n-C16:1) | 1-hexadec-9-enoyl-sn-glycerol 3-phosphate + cis-hexadec-9-enoyl-[acyl-carrier protein] (n-C16:1) → acyl carrier protein + 1,2-dihexadec-9-enoyl-sn-glycerol 3-phosphate | cytosol | 2.3.1.51 | g.26553.CDS.651 [g58] or g.26553.CDS.1430 [g57] | -
CDP-diacylglycerol synthetase (n-C16:1) | CTP + H+ + 1,2-dihexadec-9-enoyl-sn-glycerol 3-phosphate → CDP-1,2-dihexadec-9-enoylglycerol + Diphosphate | cytosol | 2.7.7.41 | g.26553.CDS.3943 [g305] | -
Phosphatidylglycerol synthase (n-C16:1) | CDP-1,2-dihexadec-9-enoylglycerol + Glycerol 3-phosphate → CMP + H+ + Phosphatidylglycerophosphate (dihexadec-9-enoyl, n-C16:1) | cytosol | 2.7.8.5 | g.26553.CDS.4000 [g789] or g.26553.CDS.5313 [g790] | -
Lysophospholipase L1 (2-acylglycerophosphotidate, n-C16:1) | 1-hexadec-9-enoyl-sn-glycerol 3-phosphate + H2O → Glycerol 3-phosphate + H+ + Hexadecenoate (n-C16:1) | cytosol | 3.1.1.5 | g.26553.CDS.3687 [g634] or g.26553.CDS.24 [g633] or g.26553.CDS.1074 [g635] or g.26553.CDS.6204 [g636] | -
glycerol-3-phosphate acyltransferase (C18:0) | Glycerol 3-phosphate + Octadecanoyl-ACP (n-C18:0ACP) → 1-octadecanoyl-sn-glycerol 3-phosphate + acyl carrier protein | cytosol | 2.3.1.15 | g.26553.CDS.4465 [g437] and g.26553.CDS.4851 [g436] | -
1-octadecanoyl-sn-glycerol 3-phosphate O-acyltransferase (n-C18:0) | 1-octadecanoyl-sn-glycerol 3-phosphate + Octadecanoyl-ACP (n-C18:0ACP) → acyl carrier protein + 1,2-dioctadecanoyl-sn-glycerol 3-phosphate | cytosol | 2.3.1.51 | g.26553.CDS.651 [g58] or g.26553.CDS.1430 [g57] | -
Lysophospholipase L1 (2-acylglycerophosphotidate, n-C18:0) | 1-octadecanoyl-sn-glycerol 3-phosphate + H2O → Glycerol 3-phosphate + H+ + octadecanoate (n-C18:0) | cytosol | 3.1.1.5 | g.26553.CDS.24 [g633] or g.26553.CDS.3687 [g634] or g.26553.CDS.6204 [g636] or g.26553.CDS.1074 [g635] | -
glycerol-3-phosphate acyltransferase (C18:1) | Glycerol 3-phosphate + cis-octadec-11-enoyl-[acyl-carrier protein] (n-C18:1) → 1-octadec-11-enoyl-sn-glycerol 3-phosphate + acyl carrier protein | cytosol | 2.3.1.15 | g.26553.CDS.4465 [g437] and g.26553.CDS.4851 [g436] | -
1-octadec-7-enoyl-sn-glycerol 3-phosphate O-acyltransferase (n-C18:1) | 1-octadec-11-enoyl-sn-glycerol 3-phosphate + cis-octadec-11-enoyl-[acyl-carrier protein] (n-C18:1) → acyl carrier protein + 1,2-dioctadec-11-enoyl-sn-glycerol 3-phosphate | cytosol | 2.3.1.51 | g.26553.CDS.651 [g58] or g.26553.CDS.1430 [g57] | -
CDP-diacylglycerol synthetase (n-C18:1) | CTP + H+ + 1,2-dioctadec-11-enoyl-sn-glycerol 3-phosphate → CDP-1,2-dioctadec-11-enoylglycerol + Diphosphate | cytosol | 2.7.7.41 | g.26553.CDS.3943 [g305] | -
Phosphatidylglycerol synthase (n-C18:1) | CDP-1,2-dioctadec-11-enoylglycerol + Glycerol 3-phosphate → CMP + H+ + Phosphatidylglycerophosphate (dioctadec-11-enoyl, n-C18:1) | cytosol | 2.7.8.5 | g.26553.CDS.5313 [g790] or g.26553.CDS.4000 [g789] | -
Lysophospholipase L1 (2-acylglycerophosphotidate, n-C18:1) | 1-octadec-11-enoyl-sn-glycerol 3-phosphate + H2O → Glycerol 3-phosphate + H+ + octadecenoate (n-C18:1) | cytosol | 3.1.1.5 | g.26553.CDS.3687 [g634] or g.26553.CDS.24 [g633] or g.26553.CDS.6204 [g636] or g.26553.CDS.1074 [g635] | -
glycerol-3-phosphate dehydrogenase (NAD) | Glycerol 3-phosphate + NAD+ ⇌ Dihydroxyacetone phosphate + H+ + NADH | cytosol | 1.1.1.94 | g.26553.CDS.4323 [g438] or g.26553.CDS.4323 [g438] | -
glycerol 3 phosphate dehydrogenase FAD irreversible | FAD + Glycerol 3-phosphate → Dihydroxyacetone phosphate + FADH2 | cytosol | - | g.26553.CDS.3730 [g439] | -
Lysophospholipase L1 (2-acylglycerophosphoethanolamine, n-C12:0) | 1-Acyl-sn-glycero-3-phosphoethanolamine (n-C12:0) + H2O → laurate + sn-Glycero-3-phosphoethanolamine + H+ | cytosol | 3.1.1.5 | g.26553.CDS.24 [g633] or g.26553.CDS.3687 [g634] or g.26553.CDS.6204 [g636] or g.26553.CDS.1074 [g635] | -
Glycerophosphodiester phosphodiesterase (Glycerophosphoethanolamine) | sn-Glycero-3-phosphoethanolamine + H2O → etha + Glycerol 3-phosphate + H+ | cytosol | 3.1.4.46 | g.26553.CDS.611 [g539] or g.26553.CDS.5674 [g541] or g.26553.CDS.3993 [g542] or g.26553.CDS.2015 [g540] or g.26553.CDS.4769 [g537] or g.26553.CDS.5956 [g536] or g.26553.CDS.2878 [g538] | -
Lysophospholipase L1 (2-acylglycerophosphoethanolamine, n-C14:0) | 1-Acyl-sn-glycero-3-phosphoethanolamine (n-C14:0) + H2O → sn-Glycero-3-phosphoethanolamine + H+ + tetradecanoate (n-C14:0) | cytosol | 3.1.1.5 | g.26553.CDS.6204 [g636] or g.26553.CDS.1074 [g635] or g.26553.CDS.3687 [g634] or g.26553.CDS.24 [g633] | -
Lysophospholipase L1 (2-acylglycerophosphoethanolamine, n-C14:1) | 1-Acyl-sn-glycero-3-phosphoethanolamine (n-C14:1) + H2O → sn-Glycero-3-phosphoethanolamine + H+ + tetradecenoate (n-C14:1) | cytosol | 3.1.1.5 | g.26553.CDS.1074 [g635] or g.26553.CDS.6204 [g636] or g.26553.CDS.3687 [g634] or g.26553.CDS.24 [g633] | -
Lysophospholipase L1 (2-acylglycerophosphoethanolamine, n-C16:0) | 1-Acyl-sn-glycero-3-phosphoethanolamine (n-C16:0) + H2O → sn-Glycero-3-phosphoethanolamine + H+ + Hexadecanoate (n-C16:0) | cytosol | 3.1.1.5 | g.26553.CDS.1074 [g635] or g.26553.CDS.6204 [g636] or g.26553.CDS.24 [g633] or g.26553.CDS.3687 [g634] | -
Lysophospholipase L1 (2-acylglycerophosphoethanolamine, n-C16:1) | 1-Acyl-sn-glycero-3-phosphoethanolamine (n-C16:1) + H2O → sn-Glycero-3-phosphoethanolamine + H+ + Hexadecenoate (n-C16:1) | cytosol | 3.1.1.5 | g.26553.CDS.3687 [g634] or g.26553.CDS.24 [g633] or g.26553.CDS.1074 [g635] or g.26553.CDS.6204 [g636] | -
Lysophospholipase L1 (2-acylglycerophosphoethanolamine, n-C18:0) | 1-Acyl-sn-glycero-3-phosphoethanolamine (n-C18:0) + H2O → sn-Glycero-3-phosphoethanolamine + H+ + octadecanoate (n-C18:0) | cytosol | 3.1.1.5 | g.26553.CDS.3687 [g634] or g.26553.CDS.24 [g633] or g.26553.CDS.1074 [g635] or g.26553.CDS.6204 [g636] | -
Lysophospholipase L1 (2-acylglycerophosphoethanolamine, n-C18:1) | 1-Acyl-sn-glycero-3-phosphoethanolamine (n-C18:1) + H2O → sn-Glycero-3-phosphoethanolamine + H+ + octadecenoate (n-C18:1) | cytosol | 3.1.1.5 | g.26553.CDS.24 [g633] or g.26553.CDS.3687 [g634] or g.26553.CDS.1074 [g635] or g.26553.CDS.6204 [g636] | -
Lysophospholipase L1 (2-acylglycerophosphoglycerol, n-C12:0) | 1-Acyl-sn-glycero-3-phosphoglycerol (n-C12:0) + H2O → laurate + Glycerophosphoglycerol + H+ | cytosol | 3.1.1.5 | g.26553.CDS.1074 [g635] or g.26553.CDS.6204 [g636] or g.26553.CDS.24 [g633] or g.26553.CDS.3687 [g634] | -
Glycerophosphodiester phosphodiesterase (Glycerophosphoglycerol) | Glycerophosphoglycerol + H2O → Glycerol 3-phosphate + Glycerol + H+ | cytosol | 3.1.4.46 | g.26553.CDS.5674 [g541] or g.26553.CDS.2015 [g540] or g.26553.CDS.3993 [g542] or g.26553.CDS.611 [g539] or g.26553.CDS.2878 [g538] or g.26553.CDS.4769 [g537] or g.26553.CDS.5956 [g536] | -
Lysophospholipase L1 (2-acylglycerophosphoglycerol, n-C14:0) | 1-Acyl-sn-glycero-3-phosphoglycerol (n-C14:0) + H2O → Glycerophosphoglycerol + H+ + tetradecanoate (n-C14:0) | cytosol | 3.1.1.5 | g.26553.CDS.6204 [g636] or g.26553.CDS.1074 [g635] or g.26553.CDS.24 [g633] or g.26553.CDS.3687 [g634] | -
Lysophospholipase L1 (2-acylglycerophosphoglycerol, n-C14:1) | 1-Acyl-sn-glycero-3-phosphoglycerol (n-C14:1) + H2O → Glycerophosphoglycerol + H+ + tetradecenoate (n-C14:1) | cytosol | 3.1.1.5 | g.26553.CDS.1074 [g635] or g.26553.CDS.6204 [g636] or g.26553.CDS.3687 [g634] or g.26553.CDS.24 [g633] | -
Lysophospholipase L1 (2-acylglycerophosphoglycerol, n-C16:0) | 1-Acyl-sn-glycero-3-phosphoglycerol (n-C16:0) + H2O → Glycerophosphoglycerol + H+ + Hexadecanoate (n-C16:0) | cytosol | 3.1.1.5 | g.26553.CDS.24 [g633] or g.26553.CDS.3687 [g634] or g.26553.CDS.1074 [g635] or g.26553.CDS.6204 [g636] | -
Lysophospholipase L1 (2-acylglycerophosphoglycerol, n-C16:1) | 1-Acyl-sn-glycero-3-phosphoglycerol (n-C16:1) + H2O → Glycerophosphoglycerol + H+ + Hexadecenoate (n-C16:1) | cytosol | 3.1.1.5 | g.26553.CDS.1074 [g635] or g.26553.CDS.6204 [g636] or g.26553.CDS.24 [g633] or g.26553.CDS.3687 [g634] | -
Lysophospholipase L1 (2-acylglycerophosphoglycerol, n-C18:0) | 1-Acyl-sn-glycero-3-phosphoglycerol (n-C18:0) + H2O → Glycerophosphoglycerol + H+ + octadecanoate (n-C18:0) | cytosol | 3.1.1.5 | g.26553.CDS.24 [g633] or g.26553.CDS.3687 [g634] or g.26553.CDS.1074 [g635] or g.26553.CDS.6204 [g636] | -
Lysophospholipase L1 (2-acylglycerophosphoglycerol, n-C18:1) | 1-Acyl-sn-glycero-3-phosphoglycerol (n-C18:1) + H2O → Glycerophosphoglycerol + H+ + octadecenoate (n-C18:1) | cytosol | 3.1.1.5 | g.26553.CDS.6204 [g636] or g.26553.CDS.1074 [g635] or g.26553.CDS.24 [g633] or g.26553.CDS.3687 [g634] | -
Lysophospholipase L2 (2-acylglycerophosphotidate, n-C12:0) | 2-dodecanoyl-sn-glycerol 3-phosphate + H2O → laurate + Glycerol 3-phosphate + 2 H+ | cytosol | 3.1.1.5 | g.26553.CDS.1074 [g635] or g.26553.CDS.6204 [g636] or g.26553.CDS.3687 [g634] or g.26553.CDS.24 [g633] | -
Lysophospholipase L2 (2-acylglycerophosphotidate, n-C14:0) | 2-tetradecanoyl-sn-glycerol 3-phosphate + H2O → Glycerol 3-phosphate + 2 H+ + tetradecanoate (n-C14:0) | cytosol | 3.1.1.5 | g.26553.CDS.6204 [g636] or g.26553.CDS.1074 [g635] or g.26553.CDS.3687 [g634] or g.26553.CDS.24 [g633] | -
Lysophospholipase L2 (2-acylglycerophosphotidate, n-C14:1) | 2-tetradec-7-enoyl-sn-glycerol 3-phosphate + H2O → Glycerol 3-phosphate + 2 H+ + tetradecenoate (n-C14:1) | cytosol | 3.1.1.5 | g.26553.CDS.1074 [g635] or g.26553.CDS.6204 [g636] or g.26553.CDS.3687 [g634] or g.26553.CDS.24 [g633] | -
Lysophospholipase L2 (2-acylglycerophosphotidate, n-C16:0) | 2-hexadecanoyl-sn-glycerol 3-phosphate + H2O → Glycerol 3-phosphate + 2 H+ + Hexadecanoate (n-C16:0) | cytosol | 3.1.1.5 | g.26553.CDS.3687 [g634] or g.26553.CDS.24 [g633] or g.26553.CDS.1074 [g635] or g.26553.CDS.6204 [g636] | -
Lysophospholipase L2 (2-acylglycerophosphotidate, n-C16:1) | 2-hexadec-9-enoyl-sn-glycerol 3-phosphate + H2O → Glycerol 3-phosphate + 2 H+ + Hexadecenoate (n-C16:1) | cytosol | 3.1.1.5 | g.26553.CDS.1074 [g635] or g.26553.CDS.6204 [g636] or g.26553.CDS.24 [g633] or g.26553.CDS.3687 [g634] | -
Lysophospholipase L2 (2-acylglycerophosphotidate, n-C18:0) | 2-octadecanoyl-sn-glycerol 3-phosphate + H2O → Glycerol 3-phosphate + 2 H+ + octadecanoate (n-C18:0) | cytosol | 3.1.1.5 | g.26553.CDS.24 [g633] or g.26553.CDS.3687 [g634] or g.26553.CDS.6204 [g636] or g.26553.CDS.1074 [g635] | -
Lysophospholipase L2 (2-acylglycerophosphotidate, n-C18:1) | 2-octadec-11-enoyl-sn-glycerol 3-phosphate + H2O → Glycerol 3-phosphate + 2 H+ + octadecenoate (n-C18:1) | cytosol | 3.1.1.5 | g.26553.CDS.1074 [g635] or g.26553.CDS.6204 [g636] or g.26553.CDS.24 [g633] or g.26553.CDS.3687 [g634] | -
Lysophospholipase L2 (2-acylglycerophosphoethanolamine, n-C12:0) | 2-Acyl-sn-glycero-3-phosphoethanolamine (n-C12:0) + H2O → laurate + sn-Glycero-3-phosphoethanolamine + H+ | cytosol | 3.1.1.5 | g.26553.CDS.1074 [g635] or g.26553.CDS.6204 [g636] or g.26553.CDS.3687 [g634] or g.26553.CDS.24 [g633] | -
Lysophospholipase L2 (2-acylglycerophosphoethanolamine, n-C14:0) | 2-Acyl-sn-glycero-3-phosphoethanolamine (n-C14:0) + H2O → sn-Glycero-3-phosphoethanolamine + H+ + tetradecanoate (n-C14:0) | cytosol | 3.1.1.5 | g.26553.CDS.3687 [g634] or g.26553.CDS.24 [g633] or g.26553.CDS.1074 [g635] or g.26553.CDS.6204 [g636] | -
Lysophospholipase L2 (2-acylglycerophosphoethanolamine, n-C14:1) | 2-Acyl-sn-glycero-3-phosphoethanolamine (n-C14:1) + H2O → sn-Glycero-3-phosphoethanolamine + H+ + tetradecenoate (n-C14:1) | cytosol | 3.1.1.5 | g.26553.CDS.1074 [g635] or g.26553.CDS.6204 [g636] or g.26553.CDS.3687 [g634] or g.26553.CDS.24 [g633] | -
Lysophospholipase L2 (2-acylglycerophosphoethanolamine, n-C16:0) | 2-Acyl-sn-glycero-3-phosphoethanolamine (n-C16:0) + H2O → sn-Glycero-3-phosphoethanolamine + H+ + Hexadecanoate (n-C16:0) | cytosol | 3.1.1.5 | g.26553.CDS.6204 [g636] or g.26553.CDS.1074 [g635] or g.26553.CDS.24 [g633] or g.26553.CDS.3687 [g634] | -
Lysophospholipase L2 (2-acylglycerophosphoethanolamine, n-C16:1) | 2-Acyl-sn-glycero-3-phosphoethanolamine (n-C16:1) + H2O → sn-Glycero-3-phosphoethanolamine + H+ + Hexadecenoate (n-C16:1) | cytosol | 3.1.1.5 | g.26553.CDS.24 [g633] or g.26553.CDS.3687 [g634] or g.26553.CDS.1074 [g635] or g.26553.CDS.6204 [g636] | -
Lysophospholipase L2 (2-acylglycerophosphoethanolamine, n-C18:0) | 2-Acyl-sn-glycero-3-phosphoethanolamine (n-C18:0) + H2O → sn-Glycero-3-phosphoethanolamine + H+ + octadecanoate (n-C18:0) | cytosol | 3.1.1.5 | g.26553.CDS.24 [g633] or g.26553.CDS.3687 [g634] or g.26553.CDS.6204 [g636] or g.26553.CDS.1074 [g635] | -
Lysophospholipase L2 (2-acylglycerophosphoethanolamine, n-C18:1) | 2-Acyl-sn-glycero-3-phosphoethanolamine (n-C18:1) + H2O → sn-Glycero-3-phosphoethanolamine + H+ + octadecenoate (n-C18:1) | cytosol | 3.1.1.5 | g.26553.CDS.24 [g633] or g.26553.CDS.3687 [g634] or g.26553.CDS.6204 [g636] or g.26553.CDS.1074 [g635] | -
Lysophospholipase L2 (2-acylglycerophosphoglycerol, n-C12:0) | 2-Acyl-sn-glycero-3-phosphoglycerol (n-C12:0) + H2O → laurate + Glycerophosphoglycerol + H+ | cytosol | 3.1.1.5 | g.26553.CDS.6204 [g636] or g.26553.CDS.1074 [g635] or g.26553.CDS.24 [g633] or g.26553.CDS.3687 [g634] | -
Lysophospholipase L2 (2-acylglycerophosphoglycerol, n-C14:0) | 2-Acyl-sn-glycero-3-phosphoglycerol (n-C14:0) + H2O → Glycerophosphoglycerol + H+ + tetradecanoate (n-C14:0) | cytosol | 3.1.1.5 | g.26553.CDS.3687 [g634] or g.26553.CDS.24 [g633] or g.26553.CDS.6204 [g636] or g.26553.CDS.1074 [g635] | -
Lysophospholipase L2 (2-acylglycerophosphoglycerol, n-C14:1) | 2-Acyl-sn-glycero-3-phosphoglycerol (n-C14:1) + H2O → Glycerophosphoglycerol + H+ + tetradecenoate (n-C14:1) | cytosol | 3.1.1.5 | g.26553.CDS.3687 [g634] or g.26553.CDS.24 [g633] or g.26553.CDS.1074 [g635] or g.26553.CDS.6204 [g636] | -
Lysophospholipase L2 (2-acylglycerophosphoglycerol, n-C16:0) | 2-Acyl-sn-glycero-3-phosphoglycerol (n-C16:0) + H2O → Glycerophosphoglycerol + H+ + Hexadecanoate (n-C16:0) | cytosol | 3.1.1.5 | g.26553.CDS.3687 [g634] or g.26553.CDS.24 [g633] or g.26553.CDS.6204 [g636] or g.26553.CDS.1074 [g635] | -
Lysophospholipase L2 (2-acylglycerophosphoglycerol, n-C16:1) | 2-Acyl-sn-glycero-3-phosphoglycerol (n-C16:1) + H2O → Glycerophosphoglycerol + H+ + Hexadecenoate (n-C16:1) | cytosol | 3.1.1.5 | g.26553.CDS.24 [g633] or g.26553.CDS.3687 [g634] or g.26553.CDS.1074 [g635] or g.26553.CDS.6204 [g636] | -
Lysophospholipase L2 (2-acylglycerophosphoglycerol, n-C18:0) | 2-Acyl-sn-glycero-3-phosphoglycerol (n-C18:0) + H2O → Glycerophosphoglycerol + H+ + octadecanoate (n-C18:0) | cytosol | 3.1.1.5 | g.26553.CDS.3687 [g634] or g.26553.CDS.24 [g633] or g.26553.CDS.1074 [g635] or g.26553.CDS.6204 [g636] | -
Lysophospholipase L2 (2-acylglycerophosphoglycerol, n-C18:1) | 2-Acyl-sn-glycero-3-phosphoglycerol (n-C18:1) + H2O → Glycerophosphoglycerol + H+ + octadecenoate (n-C18:1) | cytosol | 3.1.1.5 | g.26553.CDS.24 [g633] or g.26553.CDS.3687 [g634] or g.26553.CDS.6204 [g636] or g.26553.CDS.1074 [g635] | -

Genes: g.26553.CDS.1770, g.26553.CDS.1430, g.26553.CDS.651, g.26553.CDS.5880, g.26553.CDS.4881, g.26553.CDS.243, g.26553.CDS.3943, g.26553.CDS.4851, g.26553.CDS.4465, g.26553.CDS.4323, g.26553.CDS.3730, g.26553.CDS.5956, g.26553.CDS.4769, g.26553.CDS.2878, g.26553.CDS.611, g.26553.CDS.2015, g.26553.CDS.5674, g.26553.CDS.3993, g.26553.CDS.24, g.26553.CDS.3687, g.26553.CDS.1074, g.26553.CDS.6204, Unknown, g.26553.CDS.4000, g.26553.CDS.5313

Subsystem: Glycerophospholipid metabolism